A KEGG organism pathway
Organism: Alcaligenes parafaecalis HL2 (Prokaryotes > Bacteria > Betaproteobacteria > Burkholderiales)
The steps and any description are KEGG's general ones. This genome's genes are matched to them by orthology.
Only part of this genome's gene assignments is listed here.

## Reactions
- 4-Hydroxy-2-oxopentanoate => Pyruvate + Acetaldehyde. Acetaldehyde + Pyruvate <=> 4-Hydroxy-2-oxopentanoate (R00750, EC 4.1.3.39). Catalysed by 4-hydroxy 2-oxovalerate aldolase: dmpG (AB1Z35_07755).
- Benzoate => (1R,6S)-1,6-Dihydroxycyclohexa-2,4-diene-1-carboxylate. Benzoate + NADH + H+ + Oxygen <=> (1R,6S)-1,6-Dihydroxycyclohexa-2,4-diene-1-carboxylate + NAD+ (R05621, EC 1.14.12.10). Catalysed by benzoate/toluate 1,2-dioxygenase subunit beta: benB (AB1Z35_02780).
- Toluate => cis-1,2-Dihydroxy-4-methylcyclohexa-3,5-diene-1-carboxylate. Toluate + Oxygen + NADH + H+ <=> cis-1,2-Dihydroxy-4-methylcyclohexa-3,5-diene-1-carboxylate + NAD+ (R05290, EC 1.14.12.-). Catalysed by benzoate/toluate 1,2-dioxygenase subunit beta: benB.
- o-Toluate => 1,2-Dihydroxy-6-methylcyclohexa-3,5-dienecarboxylate. o-Toluate + Oxygen + NADH + H+ <=> 1,2-Dihydroxy-6-methylcyclohexa-3,5-dienecarboxylate + NAD+ (R05428, EC 1.14.12.-). Catalysed by benzoate/toluate 1,2-dioxygenase subunit beta: benB.
- m-Methylbenzoate => 1,6-Dihydroxy-5-methylcyclohexa-2,4-dienecarboxylate. m-Methylbenzoate + NADH + Oxygen + H+ <=> 1,6-Dihydroxy-5-methylcyclohexa-2,4-dienecarboxylate + NAD+ (R05665, EC 1.14.12.-). Catalysed by benzoate/toluate 1,2-dioxygenase subunit beta: benB.
- Toluate => cis-1,2-Dihydroxy-4-methylcyclohexa-3,5-diene-1-carboxylate. Toluate + Oxygen + NADPH + H+ <=> cis-1,2-Dihydroxy-4-methylcyclohexa-3,5-diene-1-carboxylate + NADP+ (R05291, EC 1.14.12.-). Catalysed by benzoate/toluate 1,2-dioxygenase subunit beta: benB.
- Benzoate => (1R,6S)-1,6-Dihydroxycyclohexa-2,4-diene-1-carboxylate. Benzoate + NADPH + H+ + Oxygen <=> (1R,6S)-1,6-Dihydroxycyclohexa-2,4-diene-1-carboxylate + NADP+ (R05622, EC 1.14.12.10). Catalysed by benzoate/toluate 1,2-dioxygenase subunit beta: benB.
- 2-Fluorobenzoate => 6-Fluorocyclohexadiene-cis,cis-1,2-diol-1-carboxylate. 2-Fluorobenzoate + NADH + H+ + Oxygen <=> 6-Fluorocyclohexadiene-cis,cis-1,2-diol-1-carboxylate + NAD+ (R08101, EC 1.14.12.10). Catalysed by benzoate/toluate 1,2-dioxygenase subunit beta: benB.
- 3-Fluorobenzoate => 5-Fluorocyclohexadiene-cis,cis-1,2-diol-1-carboxylate. 3-Fluorobenzoate + NADH + H+ + Oxygen <=> 5-Fluorocyclohexadiene-cis,cis-1,2-diol-1-carboxylate + NAD+ (R08109, EC 1.14.12.10). Catalysed by benzoate/toluate 1,2-dioxygenase subunit beta: benB.
- 4-Fluorobenzoate => 4-Fluorocyclohexadiene-cis,cis-1,2-diol-1-carboxylate. 4-Fluorobenzoate + NADH + H+ + Oxygen <=> 4-Fluorocyclohexadiene-cis,cis-1,2-diol-1-carboxylate + NAD+ (R08110, EC 1.14.12.10). Catalysed by benzoate/toluate 1,2-dioxygenase subunit beta: benB.

Name of this pathway: Degradation of aromatic compounds - Alcaligenes parafaecalis HL2
KEGG pathway apar01220
Class: Pathway map

Microorganisms are known to be capable of degrading diverse chemical substances including man-made chemicals in the environment that are mostly aromatic compounds. This diagram illustrates combination patterns of reaction modules for biodegradation of aromatic compounds, consisting of three main types of ring dihydroxylation modules, followed by meta- or ortho-cleavage modules, together with an optional preprocessing module for converting methyl group to carboxyl group on the aromatic ring.
